A KEGG organism pathway
Organism: Pyrococcus furiosus COM1 (Prokaryotes > Archaea > Methanobacteriota > Pyrococcus)
Projected from a reference pathway through KEGG orthologs, so not all of it need apply to this organism.

## Reactions
* Acetyl-CoA <=> Acetoacetyl-CoA. 2 Acetyl-CoA <=> CoA + Acetoacetyl-CoA (R00238, EC 2.3.1.9). Catalysed by acetyl-CoA C-acetyltransferase: PFC_04095.
* Acetoacetyl-CoA + Acetyl-CoA => (S)-3-Hydroxy-3-methylglutaryl-CoA. (S)-3-Hydroxy-3-methylglutaryl-CoA + CoA <=> Acetyl-CoA + H2O + Acetoacetyl-CoA (R01978, EC 2.3.3.10). Catalysed by hydroxymethylglutaryl-CoA synthase: PFC_04090.
* 4-Aminobutanoate <=> Succinate semialdehyde. 4-Aminobutanoate + 2-Oxoglutarate <=> Succinate semialdehyde + L-Glutamate (R01648, EC 2.6.1.19). Catalysed by 4-aminobutyrate aminotransferase: PFC_05380, PFC_06330, PFC_01685.
* Pyruvate => (S)-2-Acetolactate. (S)-2-Acetolactate + CO2 <=> 2 Pyruvate (R00226, EC 2.2.1.6). Catalysed by acetolactate synthase I/II/III large subunit: PFC_03895; acetolactate synthase I/III small subunit: PFC_05725.
* Pyruvate => Acetyl-CoA. 2 Reduced ferredoxin + Acetyl-CoA + CO2 + 2 H+ <=> 2 Oxidized ferredoxin + Pyruvate + CoA (R01196, EC 1.2.7.1, 1.2.7.11). Catalysed by pyruvate ferredoxin oxidoreductase alpha subunit: porA (PFC_04060); pyruvate ferredoxin oxidoreductase beta subunit: PFC_04055; pyruvate ferredoxin oxidoreductase delta subunit: porD (PFC_04065); 2-oxoglutarate/2-oxoacid ferredoxin oxidoreductase subunit alpha: PFC_02930, PFC_09735, PFC_09750; 2-oxoglutarate/2-oxoacid ferredoxin oxidoreductase subunit beta: PFC_02925, PFC_09730, PFC_09745; 2-oxoisovalerate/pyruvate ferredoxin oxidoreductase gamma subunit: PFC_04085.
* Maleic acid <=> Fumarate (R01087, EC 5.2.1.1). Catalysed by maleate isomerase: PFC_05935.
* Glutaconyl-1-CoA => Crotonoyl-CoA. Glutaconyl-1-CoA <=> Crotonoyl-CoA + CO2 (R03028, EC 1.3.8.6, 7.2.4.5). Catalysed by carboxybiotin decarboxylase: PFC_02530; glutaconyl-CoA/methylmalonyl-CoA decarboxylase subunit gamma: PFC_02525; glutaconyl-CoA/methylmalonyl-CoA decarboxylase subunit delta: PFC_02520.

This pathway is Butanoate metabolism - Pyrococcus furiosus COM1.
KEGG pathway pfi00650
Class: Metabolism > Carbohydrate metabolism
